One subsystem of Acidovorax_sp__Leaf84_SEED_model (roschlec/phdproject), a genome-scale metabolic model of Acidovorax sp. Leaf84: 4 reactions and 4 genes.
The model file names no subsystems; reactions are grouped by the subsystem or pathway that their identifiers have in BiGG, VMH, KEGG or MetaCyc, so a group may be only a fragment of its pathway.

- H2O + Inositol 1-phosphate => Phosphate + L-Inositol in the cytosol_0. 1D myo Inositol 1 phosphate phosphohydrolase (EC 3.1.3.25), encoded by fig|1736240.5.peg.2808.
- H2O + Phytate <=> Phosphate + H+ + Inositol 1,2,3,5,6-pentakisphosphate in the cytosol_0. myo inositol hexakisphosphate 4 phosphohydrolase (EC 3.1.3.26, 3.1.3.62), encoded by fig|1736240.5.peg.3493 or fig|1736240.5.peg.819.
- H2O + Inositol 4-phosphate => Phosphate + L-Inositol in the cytosol_0. 1D myo Inositol 4 phosphate phosphohydrolase (EC 3.1.3.25), encoded by fig|1736240.5.peg.2808.
- ATP + Ins(1,4,5)P3 <=> ADP + Inositol 1,3,4,5-tetrakisphosphate in the cytosol_0. ATP:1D-myo-inositol-1,4,5-trisphosphate 3-phosphotransferase (EC 2.7.1.127), encoded by fig|1736240.5.peg.3424.

Subsystem: Inositol phosphate metabolism